AGORA2 Escherichia coli KTE202: Galactose metabolism
Organism: Escherichia coli KTE202
15 reactions and 23 genes.

1. galactose-6-phosphate isomerase, EC 5.3.1.26
   6-Phospho-D-galactose <-> D-Tagatose 6-phosphate  (cytosol)
   Genes: A15E_RS20950 or WP_001586656.1
   MetaNetX MNXR55526

2. Galactitol-1-phosphate dehydrogenase, EC 1.1.1.251
   Galactitol 1-phosphate + NAD+ <-> H+ + NADH + D-Tagatose 6-phosphate  (cytosol)
   Genes: (A15E_RS09875 or WP_000844192.1) or (WP_000844192.1 or A15E_RS09875)
   MetaNetX MNXR2713

3. galactonate dehydratase, EC 4.2.1.6
   D-Galactonate -> 2-Dehydro-3-deoxy-D-galactonate + H2O  (cytosol)
   Genes: A15E_RS01535 or A15E_RS01535
   MetaNetX MNXR2500

4. 2-dehydro-3-deoxygalactonokinase, EC 2.7.1.58
   2-Dehydro-3-deoxy-D-galactonate + ATP -> 2-Dehydro-3-deoxy-D-galactonate 6-phosphate + ADP + H+  (cytosol)
   Genes: A15E_RS01525
   MetaNetX MNXR33792

5. 2-dehydro-3-deoxy-6-phosphogalactonate aldolase, EC 4.1.2.21
   2-Dehydro-3-deoxy-D-galactonate 6-phosphate <-> Glyceraldehyde 3-phosphate + Pyruvate  (cytosol)
   Genes: A15E_RS01530 or A15E_RS04740
   MetaNetX MNXR55208

6. Tagatose-bisphosphate aldolase, EC 4.1.2.40
   D-Tagatose 1,6-biphosphate <-> Dihydroxyacetone phosphate + Glyceraldehyde 3-phosphate  (cytosol)
   Genes: A15E_RS04355
   MetaNetX MNXR51075

7. galactitol-1-phosphate:NAD+ oxidoreductase
   Galactitol 1-phosphate + NAD+ <-> L-Tagatose 6-phosphate + NADH  (cytosol)
   Genes: WP_000844192.1 or A15E_RS09875

8. 3-Ketolactose galactohydrolase
   3-Ketolactose + H2O <-> 3-Keto-beta-D-galactose + beta D-glucose  (cytosol)
   Genes: A15E_RS19125

9. b-galactosidase, EC 3.2.1.23
   H2O + Lactose -> D-Galactose + D-glucose  (cytosol)
   Genes: A15E_RS19125 or A15E_RS19125
   MetaNetX MNXR93705

10. Galactokinase, EC 2.7.1.6
   ATP + D-Galactose -> ADP + D-galactopyranose 1-phosphate + H+  (cytosol)
   Genes: A15E_RS16975 or WP_000053415.1
   MetaNetX MNXR32659

11. Galactose-1-Phosphate Uridylyltransferase, EC 2.7.7.10, 2.7.7.64
   D-galactopyranose 1-phosphate + H+ + UTP <-> Diphosphate + UDP-D-galactose(2-)  (cytosol)
   Genes: A15E_RS16970 or WP_000191508.1
   Rhea 14212; KEGG R00502; MetaNetX MNXR100014

12. UDPglucose 4-Epimerase, EC 5.1.3.2
   UDPglucose <-> UDP-D-galactose(2-)  (cytosol)
   Genes: A15E_RS16965 or A15E_RS10090 or WP_001265453.1 or A15E_RS10100
   KEGG R00291; MetaNetX MNXR105057

13. UDPglucose-Hexose-1-Phosphate Uridylyltransferase, EC 2.7.7.12
   D-galactopyranose 1-phosphate + UDPglucose <-> D-Glucose 1-phosphate + UDP-D-galactose(2-)  (cytosol)
   KEGG R00955; MetaNetX MNXR105090

14. UTP-Glucose-1-Phosphate Uridylyltransferase, EC 2.7.7.9
   D-Glucose 1-phosphate + H+ + UTP <-> Diphosphate + UDPglucose  (cytosol)
   Genes: WP_000718995.1 or A15E_RS10095 or A15E_RS14705 or WP_000183077.1
   MetaNetX MNXR69105

15. 1,4-Lactone hydroxyacylhydrolase
   1,4-Lactone + H2O <-> 4-Hydroxyacid + H+  (cytosol)
   Genes: WP_000635534.1

Genes: A15E_RS01525, A15E_RS01530, A15E_RS04740, A15E_RS20950, WP_001586656.1, A15E_RS01535, A15E_RS16975, WP_000053415.1, A15E_RS16970, WP_000191508.1, WP_000718995.1, A15E_RS10095, A15E_RS14705, WP_000183077.1, A15E_RS09875, WP_000844192.1, A15E_RS19125, WP_000635534.1, A15E_RS04355, A15E_RS16965, A15E_RS10090, WP_001265453.1, A15E_RS10100